Biosynthesis of vancomycin group antibiotics in Desulfobacula toluolica (strain DSM 7467 / Tol2)
Subsystem of Path2Models BMID000000142532, a genome-scale metabolic model of Desulfobacula toluolica (strain DSM 7467 / Tol2). It holds 1 reaction and 1 gene.
The model assigns no subsystems; reactions are grouped by the KEGG pathway of their KEGG reaction, so a group may be only a fragment of its pathway. Arrows are two-way because the pipeline did not curate directions.

1. dTDPglucose 4,6-hydro-lyase (MNXR5009_i), EC 4.2.1.46
   H2O + dTDP-4-dehydro-6-deoxy-alpha-D-glucose <=> dTDP-alpha-D-glucose  (intracellular)
   Genes: TOL2_C35290